Achromobacter xylosoxidans GCA_008432465.1 (cristalzucsd/Achromobacter_xylosoxidans): Valine, leucine and isoleucine degradation
Organism: Achromobacter xylosoxidans
3 reactions and 7 genes.
The model file names no subsystems; reactions are grouped by the subsystem or pathway that their identifiers have in BiGG, VMH, KEGG or MetaCyc, so a group may be only a fragment of its pathway.

- ATP + Bicarbonate + 3-Methylbut-2-enoyl-CoA -> H+ + ADP + Phosphate + 3-Methylglutaconyl-CoA in the cytoplasm. Methylcrotonoyl-CoA carboxylase (EC 6.4.1.4), encoded by G_QEQ20978__46__1 and G_QEQ20979__46__1.
- H2O + 3-Methylglutaconyl-CoA <-> Hydroxymethylglutaryl CoA in the cytoplasm. Methylglutaconyl-CoA hydratase (EC 4.2.1.18), encoded by G_QEQ22768__46__1 or G_QEQ24975__46__1.
- NAD+ + 4-Methyl-2-oxopentanoate + CoA <-> NADH + CO2 + Isovaleryl-CoA in the cytoplasm. 2-oxoisovalerate dehydrogenase (acylating; 4-methyl-2-oxopentaoate) (EC 1.2.1, 1.2.1.25), encoded by G_QEQ22918__46__1 and G_QEQ22920__46__1 and G_QEQ22917__46__1 and G_QEQ22918__46__1.